AGORA2 Parabacteroides goldsteinii ERR2230163: Vitamin B6 metabolism
Organism: Parabacteroides goldsteinii ERR2230163
10 reactions and 7 genes.
Reactions are grouped by the subsystem they have in other AGORA2 strains.

- D-Erythrose 4-phosphate + Water + Nicotinamide adenine dinucleotide <=> 4-Phospho-D-erythronate + 2 proton + Nicotinamide adenine dinucleotide - reduced in the cytoplasm. Erythrose 4-phosphate dehydrogenase (EC 1.2.1.72), encoded by ERR2230163.contigs.RAST.CDS.5385.
- 4-Phospho-D-erythronate + Nicotinamide adenine dinucleotide <=> proton + Nicotinamide adenine dinucleotide - reduced + 2-Oxo-3-hydroxy-4-phosphobutanoate in the cytoplasm. Erythronate 4-phosphate (4per) dehydrogenase (EC 1.1.1.290), encoded by ERR2230163.contigs.RAST.CDS.2294.
- L-glutamate + 2-Oxo-3-hydroxy-4-phosphobutanoate <=> 2-Oxoglutarate + O-Phospho-4-hydroxy-L-threonine in the cytoplasm. O-Phospho-4-hydroxy-L-threonine:2-oxoglutarate aminotransferase (EC 2.6.1.52), encoded by ERR2230163.contigs.RAST.CDS.2418.
- Water + O-Phospho-4-hydroxy-L-threonine => 4-Hydroxy-L-threonine + hydrogenphosphate in the cytoplasm. 4-Hydroxy-L-threonine synthase (EC 4.2.3.1), encoded by ERR2230163.contigs.RAST.CDS.5367.
- Nicotinamide adenine dinucleotide + O-Phospho-4-hydroxy-L-threonine <=> 2-Amino-3-oxo-4-phosphonooxybutyrate + proton + Nicotinamide adenine dinucleotide - reduced in the cytoplasm. NAD-dependent threonine 4-phosphate dehydrogenase (EC 1.1.1.262), encoded by ERR2230163.contigs.RAST.CDS.1508.
- 3-Amino-2-oxopropyl phosphate + 1-deoxy-D-xylulose 5-phosphate => 2 Water + proton + Pyridoxine 5-phosphate + hydrogenphosphate in the cytoplasm. pyridoxine 5-phosphate synthase (EC 2.6.99.2), encoded by ERR2230163.contigs.RAST.CDS.1427.
- Glyceraldehyde 3-phosphate + L-glutamine + D-ribulose 5-phosphate(2-) => L-glutamate + 3 Water + proton + hydrogenphosphate + Pyridoxal 5-phosphate in the cytoplasm. Pyridoxine biosynthesis glutamine amidotransferase (EC 2.4.2.-), no gene assigned.
- ATP + Pyridoxamine => ADP + proton + Pyridoxamine 5-phosphate in the cytoplasm. Pyridoxamine Kinase (EC 2.7.1.35), encoded by ERR2230163.contigs.RAST.CDS.3318.
- ATP + Pyridoxal => ADP + proton + Pyridoxal 5-phosphate in the cytoplasm. Pyridoxal Kinase (EC 2.7.1.35), encoded by ERR2230163.contigs.RAST.CDS.3318.
- ATP + Pyridoxine => ADP + proton + Pyridoxine 5-phosphate in the cytoplasm. Pyridoxine Kinase (EC 2.7.1.35), encoded by ERR2230163.contigs.RAST.CDS.3318.

Genes: ERR2230163.contigs.RAST.CDS.5367, ERR2230163.contigs.RAST.CDS.5385, ERR2230163.contigs.RAST.CDS.2418, ERR2230163.contigs.RAST.CDS.1427, ERR2230163.contigs.RAST.CDS.2294, ERR2230163.contigs.RAST.CDS.1508, ERR2230163.contigs.RAST.CDS.3318